AGORA2 Citrobacter freundii ATCC 8090: genome-scale metabolic model of Citrobacter freundii ATCC 8090 (version 2.01)
AGORA2 reconstructs the metabolism of human-associated microbes: drafts from KBase/ModelSEED refined with the DEMETER pipeline (Heinken et al. 2023, PMID 36658342).

The model has 2098 reactions, 1693 metabolites and 1089 genes. Metabolites by compartment: cytosol 1243, extracellular space 225, periplasm 225.

Subsystems (reactions, genes):
- Transport, periplasmatic: 463, 0
- Exchange/demand reaction: 231, 105
- Glycerophospholipid metabolism: 195, 36
- Fatty acid synthesis: 131, 15
- Nucleotide interconversion: 83, 57
- Reactions with no subsystem: 41, 22
- Arginine and proline metabolism: 38, 53
- Glycolysis/gluconeogenesis: 37, 57
- Vitamin B12 metabolism: 37, 44
- Cell wall biosynthesis: 36, 25
- Valine, leucine, and isoleucine metabolism: 32, 33
- Lipopolysaccharide biosynthesis: 30, 24
- Folate metabolism: 29, 23
- Pyruvate metabolism: 28, 45
- Citric acid cycle: 26, 41
- Pentose phosphate pathway: 26, 31
- Starch and sucrose metabolism: 26, 19
- Phenylalanine metabolism: 25, 36
- Pyrimidine synthesis: 25, 21
- Ubiquinone and other terpenoid-quinone biosynthesis: 24, 25
- Methionine and cysteine metabolism: 24, 28
- Fructose and mannose metabolism: 24, 27
- Pentose and glucuronate interconversions: 21, 27
- Glycine, serine, alanine, and threonine metabolism: 20, 35
- NAD metabolism: 20, 25
- Biotin metabolism: 19, 14
- Peptide metabolism: 18, 9
- Propanoate metabolism: 17, 26
- Pyrimidine catabolism: 17, 15
- Purine catabolism: 16, 18
- Aminosugar metabolism: 16, 17
- Histidine metabolism: 16, 16
- Vitamin B2 metabolism: 15, 19
- Glyoxylate and dicarboxylate metabolism: 15, 30
- Vitamin B6 metabolism: 14, 19
- Terpenoid backbone biosynthesis: 14, 10
- CoA synthesis: 13, 12
- Drug metabolism: 13, 3
- Tryptophan metabolism: 13, 11
- Purine synthesis: 13, 14
- Lysine metabolism: 12, 11
- Fatty acid oxidation: 12, 9
- Alanine and aspartate metabolism: 12, 25
- Glutamate metabolism: 11, 18
- Inositol phosphate metabolism: 10, 5
- Thiamine metabolism: 10, 9
- Sulfur metabolism: 10, 11
- Glutathione metabolism: 9, 15
- Heme synthesis: 9, 9
- Galactose metabolism: 9, 12
- Ascorbate and aldarate metabolism: 8, 9
- Butanoate metabolism: 8, 9
- Urea cycle: 7, 10
- Tyrosine metabolism: 6, 11
- Others: 5, 6
- Unassigned: 5, 9
- Nucleotide salvage pathway: 4, 4
- Cholesterol metabolism: 4, 3
- Plant polysaccharide degradation: 4, 2
- Nitrogen metabolism: 4, 3
- Methane metabolism: 3, 2
- Beta-alanine metabolism: 3, 6
- Tetrahydrobiopterin metabolism: 3, 2
- ROS detoxification: 3, 6
- Aminobenzoate degradation: 2, 2
- Benzoate degradation: 2, 2
- Biosynthesis of siderophore group nonribosomal peptides: 2, 3
- Nucleotide sugar metabolism: 2, 3
- tRNA Charging: 2, 2
- Miscellaneous: 2, 5
- Squalene and cholesterol synthesis: 2, 2
- CoA catabolism: 2, 2
- Heparan sulfate degradation: 1, 1
- O-glycan degradation: 1, 1
- Oxidative phosphorylation: 1, 3
- Vitamin A metabolism: 1, 7
- Lipoate metabolism: 1, 2
- Carbon fixation in photosynthetic organisms: 1, 1
- Selenoamino acid metabolism: 1, 1
- Naphthalene degradation: 1, 1
- Steroid metabolism: 1, 1
- Bile acid synthesis: 1, 7

Biomass reaction biomass365: 0.0030965 10-Formyltetrahydrofolate + 0.0030965 2-Demethylmenaquinone 8 + 0.0030965 5-Methyltetrahydrofolate + 0.0030965 acyl carrier protein + 0.025011 Peptidoglycan polymer (n subunits) + 0.0030965 Adenosylcobalamin + 0.42793 L-alanine + 0.0030965 S-Adenosyl-L-methionine + 0.2467 L-arginine + 0.20083 L-asparagine + 0.20083 L-aspartate + 40.1102 ATP + 0.0030965 calcium(2+) + 0.0030965 Chloride + 0.010648 cardiolipin (tetraoctadecanoyl, n-C18:0) + 0.010648 cardiolipin (14-methyl-hexadecanoyl, anteiso-C17) + 0.010648 cardiolipin (15-methyl-hexadecanoyl, iso-C17) + 0.0030965 Coenzyme A + 0.0030965 Co2+ + 0.025011 core oligosaccharide lipid A + 0.084104 CTP + 0.0030965 Cu2+ + 0.076146 L-cysteine + 0.015481 dATP + 0.01656 dCTP + 0.01656 dGTP + DNA replication + 0.02504 dTDP-L-rhamnose + 0.015481 dTTP + 0.0030965 Flavin adenine dinucleotide oxidized + 0.0030965 Fe2+ + 0.0030965 Fe3+ + 0.21909 L-glutamine + 0.21909 L-glutamate + 0.50987 Glycine + 0.0030965 Reduced glutathione + 0.13541 GTP + 35.5403 Water + 0.079264 L-histidine + 0.2418 L-isoleucine + 0.0030965 potassium + 0.02504 KDO(2)-lipid IV(A) with laurate + 0.37539 L-leucine + 0.28544 L-lysine + 0.1278 L-methionine + 0.0030965 magnesium + 0.0030965 Mn2+ + 0.0030965 Menaquinone 8 + 0.0030965 Nicotinamide adenine dinucleotide + 0.0030965 Nicotinamide adenine dinucleotide phosphate + 0.010648 phosphatidylethanolamine (dioctadecanoyl, n-C18:0) + 0.010648 Phosphatidylethanolamine (14-methyl-hexadecanoyl, anteiso-C17) + 0.010648 Phosphatidylethanolamine (15-methyl-hexadecanoyl, iso-C17) + 0.010648 Phosphatidylglycerol (dioctadecanoyl, n-C18:0) + 0.010648 Phosphatidylglycerol (14-methyl-hexadecanoyl, anteiso-C17) + 0.010648 Phosphatidylglycerol (15-methyl-hexadecanoyl, iso-C17) + 0.15452 L-phenylalanine + 0.0030965 Protoheme + 0.18435 L-proline + Protein biosynthesis + 0.0030965 Putrescine + 0.0030965 Pyridoxal 5-phosphate + 0.0030965 Ubiquinone-8 + 0.0030965 Riboflavin + RNA transcription + 0.17946 L-serine + 0.0030965 Siroheme + 0.0030965 sulfate + 0.0030965 Spermidine + 0.0030965 5,6,7,8-Tetrahydrofolate + 0.0030965 Thiamine diphosphate + 0.21107 L-threonine + 0.047202 L-tryptophan + 0.12068 L-tyrosine + 0.025011 Undecaprenyl diphosphate + 0.090832 UTP + 0.35223 L-valine + 0.0030965 Zinc => 0.025011 Peptidoglycan polymer (n-1 subunits) + 40 ADP + 0.0030965 apoprotein + Produced biomass + 0.0030965 Cobinamide + 0.0030965 5,6-Dimethylbenzimidazole + 40 proton + 39.9969 hydrogenphosphate + 0.4846 Diphosphate